Flavonoid, isoflavonoid, and polyphenol metabolism in Campylobacter jejuni subsp jejuni CG8421
Subsystem of AGORA2 Campylobacter jejuni subsp jejuni CG8421, a genome-scale metabolic model of Campylobacter jejuni subsp jejuni CG8421, version 2.01. It holds 9 reactions and 9 genes.

1. Gamma-Coniceine reductase
   gamma-Coniceine + NADPH <=> Coniine + NADP+  (cytosol)
   Genes: WP_002860698.1

2. Malonyl-CoA:anthranilate N-malonyltransferase
   anthranilate + Malonyl-CoA <=> CoA + N-Malonylanthranilate  (cytosol)
   Genes: CJ8421_RS07925 or WP_002855810.1

3. S-adenosyl-L-methionine:16-methoxy-2,3-dihydro-3-hydroxytabersonine N-methyltransferase
   16-Methoxy-2,3-dihydro-3-hydroxytabersonine + S-Adenosyl-L-methionine <=> S-Adenosyl-L-homocysteine + Deacetoxyvindoline + H+  (cytosol)
   Genes: CJ8421_RS01450 or WP_002860320.1

4. S-Adenosyl-L-methionine:5,7,4-trihydroxyflavone 4-O-methyltransferase
   S-Adenosyl-L-methionine + Apigenin <=> Acacetin + S-Adenosyl-L-homocysteine + H+  (cytosol)
   Genes: CJ8421_RS05875

5. (R)-mandelate:NAD+ 2-oxidoreductase
   NAD+ + (R)-Mandelate <=> Benzoylformate + H+ + NADH  (cytosol)
   Genes: WP_002860167.1 or CJ8421_RS05080

6. (R)-(+)-Citronellal:NAD+ Oxidoreductase
   H2O + NAD+ + (R)-(+)-Citronellal <=> Citronellate + 2 H+ + NADH  (cytosol)
   Genes: CJ8421_RS05080 or WP_002860167.1

7. (S)-(-)-Citronellal:NAD+ Oxidoreductase
   H2O + NAD+ + (S)-3,7-Dimethyloct-6-enal <=> Citronellate + 2 H+ + NADH  (cytosol)
   Genes: WP_002860167.1 or CJ8421_RS05080

8. violaxanthin-neoxanthin isomerase (epoxide-opening)
   Violaxanthin <=> Neoxanthin  (cytosol)
   Genes: WP_002852934.1

9. violaxanthin-neoxanthin isomerase (epoxide-opening)
   9-cis-Neoxanthin <=> 9-cis-Violaxanthin  (cytosol)
   Genes: WP_002852934.1